Cardiolipin Biosynthesis CL(18:4(6Z,9Z,12Z,15Z)/18:2(9Z,12Z)/16:1(9Z)/18:4(6Z,9Z,12Z,15Z)) (SMP0297953)

Organism: Mus musculus
Category: Metabolite Pathway / Metabolic

Description
Cardiolipin (CL) is an important component of the inner mitochondrial membrane where it constitutes about 20% of the total lipid composition. It is essential for the optimal function of numerous enzymes that are involved in mitochondrial energy metabolism (Wikipedia). Cardiolipin biosynthesis occurs mainly in the mitochondria, but there also exists an alternative synthesis route for CDP-diacylglycerol that takes place in the endoplasmic reticulum. This second route may supplement this pathway. All membrane-localized enzymes are coloured dark green in the image. First, dihydroxyacetone phosphate (or glycerone phosphate) from glycolysis is used by the cytosolic enzyme glycerol-3-phosphate dehydrogenase [NAD(+)] to synthesize sn-glycerol 3-phosphate. Second, the mitochondrial outer membrane enzyme glycerol-3-phosphate acyltransferase esterifies an acyl-group to the sn-1 position of sn-glycerol 3-phosphate to form 1-acyl-sn-glycerol 3-phosphate (lysophosphatidic acid or LPA). Third, the enzyme 1-acyl-sn-glycerol-3-phosphate acyltransferase converts LPA into phosphatidic acid (PA or 1,2-diacyl-sn-glycerol 3-phosphate) by esterifying an acyl-group to the sn-2 position of the glycerol backbone. PA is then transferred to the inner mitochondrial membrane to continue cardiolipin synthesis. Fourth, magnesium-dependent phosphatidate cytidylyltransferase catalyzes the conversion of PA into CDP-diacylglycerol. Fifth, CDP-diacylglycerol--glycerol-3-phosphate 3-phosphatidyltransferase synthesizes phosphatidylglycerophosphate (PGP). Sixth, phosphatidylglycerophosphatase and protein-tyrosine phosphatase dephosphorylates PGP to form phosphatidylglycerol (PG). Last, cardiolipin synthase catalyzes the synthesis of cardiolipin by transferring a phosphatidyl group from a second CDP-diacylglycerol to PG. It requires a divalent metal cation cofactor.

References
PMID 3027100, PMID 3755721, PMID 3015943, PMID 1721057, PMID 16682971, PMID 16141072